# 2-Oxocarboxylic acid metabolism - Triplophysa dalaica
KEGG pathway tdw01210
Organism: Triplophysa dalaica (Eukaryotes > Animals > Fishes > Cypriniformes)
Genes are placed on KEGG's reference pathway by orthology. The organism may not use every step.
Class: Pathway map

2-Oxocarboxylic acids, also called 2-oxo acids and alpha-keto acids, are the most elementary set of metabolites that includes pyruvate (2-oxopropanoate), 2-oxobutanoate, oxaloacetate (2-oxosuccinate) and 2-oxoglutarate. This diagram illustrates the architecture of chain extension and modification reaction modules for 2-oxocarboxylic acids. The chain extension module RM001 is a tricarboxylic pathway where acetyl-CoA derived carbon is used to extend the chain length by one. The chain modification modules RM002 (including RM032) and RM033, together with a reductive amination step (RC00006 or RC00036), generate basic and branched-chain amino acids, respectively. The modification module RM030 is used in the biosynthesis of glucosinolates, a class of plant secondary metabolites, for conversion to oxime followed by addition of thio-glucose moiety. Furthermore, the chain extension from 2-oxoadipate to 2-oxosuberate is followed by coenzyme B biosynthesis in methonogenic archaea.

## Citrate cycle, first carbon oxidation, oxaloacetate => 2-oxoglutarate (module M00010, complete in this genome)
Step 1: Oxaloacetate + Acetyl-CoA => Citrate. Citrate + CoA <=> Acetyl-CoA + H2O + Oxaloacetate (R00351, EC 2.3.3.1). Catalysed by citrate synthase: cs (130409197).
Step 2: Citrate => Isocitrate. Citrate <=> cis-Aconitate + H2O (R01325, EC 4.2.1.3). Catalysed by aconitate hydratase: aco1 (130428374), aco2 (130439067). Then: Isocitrate <=> cis-Aconitate + H2O (R01900, EC 4.2.1.3). Catalysed by aconitate hydratase: aco1, aco2. Alternatively: Citrate <=> Isocitrate (R01324, EC 4.2.1.3). Catalysed by aconitate hydratase: aco1, aco2.
Step 3: Isocitrate => 2-Oxoglutarate. Isocitrate + NADP+ <=> Oxalosuccinate + NADPH + H+ (R01899, EC 1.1.1.42). Catalysed by isocitrate dehydrogenase: idh1 (130427914), idh2 (130435495). Then: Oxalosuccinate <=> 2-Oxoglutarate + CO2 (R00268, EC 1.1.1.42). Catalysed by isocitrate dehydrogenase: idh1, idh2. Alternatively: Isocitrate + NADP+ <=> 2-Oxoglutarate + CO2 + NADPH + H+ (R00267, EC 1.1.1.42). Catalysed by isocitrate dehydrogenase: idh1, idh2. Alternatively: Isocitrate + NAD+ <=> 2-Oxoglutarate + CO2 + NADH + H+ (R00709, EC 1.1.1.41). Catalysed by isocitrate dehydrogenase (NAD+): idh3b (130407758), idh3g (130409306), 130409535, idh3a (130414163).

## Further reactions
* 3-Methyl-2-oxobutanoic acid <=> L-Valine. L-Valine + 2-Oxoglutarate <=> 3-Methyl-2-oxobutanoic acid + L-Glutamate (R01214, EC 2.6.1.42). Catalysed by branched-chain amino acid aminotransferase: bcat1 (130421063), 130421245, bcat2 (130426299).
* (S)-3-Methyl-2-oxopentanoic acid <=> L-Isoleucine. L-Isoleucine + 2-Oxoglutarate <=> (S)-3-Methyl-2-oxopentanoic acid + L-Glutamate (R02199, EC 2.6.1.42). Catalysed by branched-chain amino acid aminotransferase: bcat1, 130421245, bcat2.
* 2-Oxoglutarate <=> L-Glutamate. L-Alanine + 2-Oxoglutarate <=> Pyruvate + L-Glutamate (R00258, EC 2.6.1.2). Catalysed by alanine transaminase: gpt (130417387), 130418219, gpt2 (130428384), gptl (130434486), si:ch211-217a12.1 (130439119).
* Links 2-Oxoglutarate + L-Phenylalanine and L-Glutamate + Phenylpyruvate. L-Phenylalanine + 2-Oxoglutarate <=> Phenylpyruvate + L-Glutamate (R00694, EC 2.6.1.1). Catalysed by aspartate aminotransferase, cytoplasmic: got1 (130432224); aspartate aminotransferase, mitochondrial: got2b (130420737), got2a (130435991).
* Links 2-Oxoglutarate + L-Tyrosine and L-Glutamate + 3-(4-Hydroxyphenyl)pyruvate. L-Tyrosine + 2-Oxoglutarate <=> 3-(4-Hydroxyphenyl)pyruvate + L-Glutamate (R00734, EC 2.6.1.1). Catalysed by aspartate aminotransferase, cytoplasmic: got1; aspartate aminotransferase, mitochondrial: got2b, got2a.
* 2-Oxoglutarate => Succinyl-CoA. 2-Oxoglutarate + CoA + NAD+ <=> Succinyl-CoA + CO2 + NADH + H+ (R08549, EC 1.2.1.105). Catalysed by 2-oxoglutarate dehydrogenase E1 component: ogdhb (130411625), ogdhl (130431416), ogdha (130440125); dihydrolipoyl dehydrogenase: dldh (130414167); 2-oxoglutarate dehydrogenase E2 component (dihydrolipoamide succinyltransferase): dlst (130437353).
* 2-Oxoadipate => Glutaryl-CoA. 2-Oxoadipate + CoA + NAD+ <=> Glutaryl-CoA + CO2 + NADH + H+ (R01933, EC 1.2.1.-). Catalysed by dihydrolipoyl dehydrogenase: dldh; 2-oxoglutarate dehydrogenase E2 component (dihydrolipoamide succinyltransferase): dlst; 2-oxoadipate dehydrogenase E1 component: dhtkd1 (130414581).
* 2-Oxoadipate <=> L-2-Aminoadipate. L-2-Aminoadipate + 2-Oxoglutarate <=> 2-Oxoadipate + L-Glutamate (R01939, EC 2.6.1.39). Catalysed by kynurenine/2-aminoadipate aminotransferase: aadat (130429551).
* Pyruvate => Acetyl-CoA. Pyruvate + CoA + NAD+ <=> Acetyl-CoA + CO2 + NADH + H+ (R00209, EC 1.2.1.104). Catalysed by pyruvate dehydrogenase E1 component subunit alpha: pdha1a (130418818); pyruvate dehydrogenase E1 component subunit beta: 130430051, pdhb (130430056); dihydrolipoyl dehydrogenase: dldh; pyruvate dehydrogenase E2 component (dihydrolipoyllysine-residue acetyltransferase): dlat (130407654).
* 3-Methyl-2-oxobutanoic acid => 2-Methylpropanoyl-CoA. 3-Methyl-2-oxobutanoic acid + CoA + NAD+ <=> 2-Methylpropanoyl-CoA + CO2 + NADH + H+ (R01210, EC 1.2.1.25). Catalysed by 2-oxoisovalerate dehydrogenase E1 component subunit alpha: bckdha (130435481); 2-oxoisovalerate dehydrogenase E1 component subunit beta: bckdhb (130432371); dihydrolipoyl dehydrogenase: dldh; 2-oxoisovalerate dehydrogenase E2 component (dihydrolipoyl transacylase): 130417253, dbt (130430393).
* 2-Oxobutanoate <=> (S)-2-Aminobutanoate. (S)-2-Aminobutanoate + 2-Oxoglutarate <=> 2-Oxobutanoate + L-Glutamate (R10991, EC 2.6.1.42). Catalysed by branched-chain amino acid aminotransferase: bcat1, 130421245, bcat2.
* 2-Oxobutanoate <=> (S)-2-Aminobutanoate. L-Alanine + 2-Oxobutanoate <=> Pyruvate + (S)-2-Aminobutanoate (R10992, EC 2.6.1.44). Catalysed by alanine-glyoxylate transaminase / (R)-3-amino-2-methylpropionate-pyruvate transaminase: agxt2 (130407894).
* (S)-3-Methyl-2-oxopentanoic acid => (S)-2-Methylbutanoyl-CoA. (S)-3-Methyl-2-oxopentanoic acid + CoA + NAD+ <=> (S)-2-Methylbutanoyl-CoA + CO2 + NADH + H+ (R03171, EC 1.2.1.25). Catalysed by 2-oxoisovalerate dehydrogenase E1 component subunit alpha: bckdha; 2-oxoisovalerate dehydrogenase E1 component subunit beta: bckdhb; dihydrolipoyl dehydrogenase: dldh; 2-oxoisovalerate dehydrogenase E2 component (dihydrolipoyl transacylase): 130417253, dbt.
* Oxaloacetate <=> L-Aspartate. L-Aspartate + 2-Oxoglutarate <=> Oxaloacetate + L-Glutamate (R00355, EC 2.6.1.1). Catalysed by aspartate aminotransferase, cytoplasmic: got1; aspartate aminotransferase, mitochondrial: got2b, got2a.
* 4-Methyl-2-oxopentanoate <=> L-Leucine. L-Leucine + 2-Oxoglutarate <=> 4-Methyl-2-oxopentanoate + L-Glutamate (R01090, EC 2.6.1.42). Catalysed by branched-chain amino acid aminotransferase: bcat1, 130421245, bcat2.
* 4-Methyl-2-oxopentanoate => 3-Methylbutanoyl-CoA. 4-Methyl-2-oxopentanoate + CoA + NAD+ <=> 3-Methylbutanoyl-CoA + CO2 + NADH + H+ (R01651, EC 1.2.1.25). Catalysed by 2-oxoisovalerate dehydrogenase E1 component subunit alpha: bckdha; 2-oxoisovalerate dehydrogenase E1 component subunit beta: bckdhb; dihydrolipoyl dehydrogenase: dldh; 2-oxoisovalerate dehydrogenase E2 component (dihydrolipoyl transacylase): 130417253, dbt.
* L-Alanine <=> Pyruvate. L-Alanine + Glyoxylate <=> Pyruvate + Glycine (R00369, EC 2.6.1.44). Catalysed by alanine-glyoxylate transaminase / (R)-3-amino-2-methylpropionate-pyruvate transaminase: agxt2; alanine-glyoxylate transaminase / serine-glyoxylate transaminase / serine-pyruvate transaminase: agxtb (130418375).
* Links 2-Oxo-5-methylthiopentanoic acid and Homomethionine. 2-Oxo-5-methylthiopentanoic acid + L-Amino acid <=> Homomethionine + 2-Oxo acid (R08622, EC 2.6.1.-). Catalysed by branched-chain amino acid aminotransferase: bcat1, 130421245, bcat2.
* Links 2-Oxo-6-methylthiohexanoic acid and Dihomomethionine. 2-Oxo-6-methylthiohexanoic acid + L-Amino acid <=> Dihomomethionine + 2-Oxo acid (R08626, EC 2.6.1.-). Catalysed by branched-chain amino acid aminotransferase: bcat1, 130421245, bcat2.

## Modules complete in this genome
* Lysine degradation, lysine => saccharopine => acetoacetyl-CoA (M00032)
* Citrate cycle, first carbon oxidation, oxaloacetate => 2-oxoglutarate (M00010)
* Citrate cycle, second carbon oxidation, 2-oxoglutarate => oxaloacetate (M00011)
* Pyruvate oxidation, pyruvate => acetyl-CoA (M00307)
